inositol diphosphates biosynthesis in Ectocarpus
Subsystem of phaeogem Ectocarpus sp2 MALE, a genome-scale metabolic model of Ectocarpus. It holds 8 reactions and 8 genes.

1. ATP:1D-myo-inositol 1,3,4,5,6-pentakisphosphate 2-phosphotransferase (RXN-7163)
   ATP + D-myo-inositol 1,3,4,5,6-pentakisphosphate -> ADP + phytate + H+  (cytosol)
   Genes: (Ecto_sp2_M_contig103_249_1) or (Ecto_sp2_M_contig481_11104_1)

2. 5-diphosphoinositol-1,2,3,4,6-pentakisphosphate synthase (2.7.1.152-RXN)
   phytate + ATP -> 1D-myoinositol 5-diphosphate 1,2,3,4,6-pentakisphosphate + ADP  (cytosol)
   Genes: (Ecto_sp2_M_contig12962_2165_1) or (Ecto_sp2_M_contig5044_11467_1) or (Ecto_sp2_M_contig10524_417_1) or (Ecto_sp2_M_contig9259_16193_1)

3. ATP:1D-myo-inositol-5-diphosphate-pentakisphosphate phosphotransferase (2.7.4.24-RXN)
   ATP + 1D-myoinositol 5-diphosphate 1,2,3,4,6-pentakisphosphate -> ADP + 1D-myo-inositol 1,5-bis(diphosphate) 2,3,4,6-tetrakisphosphate  (cytosol)
   Genes: (Ecto_sp2_M_contig10524_417_1) or (Ecto_sp2_M_contig5044_11467_1) or (Ecto_sp2_M_contig6150_12965_1) or (Ecto_sp2_M_contig5044_11467_1 and Ecto_sp2_M_contig10524_417_1) or (Ecto_sp2_M_contig2454_6829_1)

4. RXN-10979
   ATP + 1D-myoinositol 5-diphosphate 1,2,3,4,6-pentakisphosphate -> ADP + 3,5-bisdiphosphoinositol-1D-myo-inositol 2,3,4,6-tetrakisphosphate  (cytosol)
   Genes: (Ecto_sp2_M_contig6150_12965_1) or (Ecto_sp2_M_contig10524_417_1) or (Ecto_sp2_M_contig5044_11467_1) or (Ecto_sp2_M_contig5044_11467_1 and Ecto_sp2_M_contig10524_417_1) or (Ecto_sp2_M_contig2454_6829_1)

5. RXN-10971
   ATP + phytate + H+ -> ADP + 1D-myo-inositol 3-diphosphate 1,2,4,5,6-pentakisphosphate  (cytosol)
   Genes: (Ecto_sp2_M_contig10524_417_1) or (Ecto_sp2_M_contig12962_2165_1) or (Ecto_sp2_M_contig5044_11467_1) or (Ecto_sp2_M_contig9259_16193_1)

6. RXN-10973
   1D-myo-inositol 3-diphosphate 1,2,4,5,6-pentakisphosphate + ATP -> 3,5-bisdiphosphoinositol-1D-myo-inositol 2,3,4,6-tetrakisphosphate + ADP + H+  (cytosol)
   Genes: (Ecto_sp2_M_contig6150_12965_1) or (Ecto_sp2_M_contig5044_11467_1) or (Ecto_sp2_M_contig10524_417_1) or (Ecto_sp2_M_contig5044_11467_1 and Ecto_sp2_M_contig10524_417_1) or (Ecto_sp2_M_contig2454_6829_1)

7. ATP:1D-myo-inositol-hexakisphosphate phosphotransferase (RXN-10972)
   ATP + phytate -> ADP + 1D-myo-inositol 1-diphosphate 2,3,4,5,6-pentakisphosphate  (cytosol)
   Genes: (Ecto_sp2_M_contig5044_11467_1) or (Ecto_sp2_M_contig10524_417_1) or (Ecto_sp2_M_contig6150_12965_1) or (Ecto_sp2_M_contig5044_11467_1 and Ecto_sp2_M_contig10524_417_1) or (Ecto_sp2_M_contig12962_2165_1) or (Ecto_sp2_M_contig2454_6829_1)

8. ATP:1D-myo-inositol 1-diphosphate 2,3,4,5,6-pentakisphosphate 5-phosphotransferase (RXN-10974)
   1D-myo-inositol 1-diphosphate 2,3,4,5,6-pentakisphosphate + ATP -> 1D-myo-inositol 1,5-bis(diphosphate) 2,3,4,6-tetrakisphosphate + ADP  (cytosol)
   Genes: (Ecto_sp2_M_contig10524_417_1) or (Ecto_sp2_M_contig5044_11467_1) or (Ecto_sp2_M_contig9259_16193_1) or (Ecto_sp2_M_contig5044_11467_1 and Ecto_sp2_M_contig10524_417_1) or (Ecto_sp2_M_contig6150_12965_1) or (Ecto_sp2_M_contig12962_2165_1) or (Ecto_sp2_M_contig2454_6829_1)